469615.12 (emmamglass/ProbioticsAndWomensHealth), a genome-scale metabolic model of Fusobacterium gonidiaformans ATCC 25563: subsystems with one or two reactions
The model file names no subsystems; reactions are grouped by the subsystem or pathway that their identifiers have in BiGG, VMH, KEGG or MetaCyc, so a group may be only a fragment of its pathway.
The model names genes by KEGG entries, such as fnu:FN1535. These are probably homologs, not this organism's own genes.

fatty acid beta-oxidation II (peroxisome)
1. Acyl-Coa Oxidase (rxn35693_c), EC 1.3.3.6
   O2 + Hexanoyl-CoA => H2O2 + (2E)-Hexenoyl-CoA  (cytosol)
   Genes: fnu:FN1535 or ctc:CTC_01387 or fgo:C4N16_04635 or fnu:FN1424

Sphingolipid metabolism
1. Sulfatide sulfohydrolase (rxn06798_c), EC 3.1.6.1, 3.1.6.8
   Sulfatide + H2O <=> Sulfate + Cerebroside + H+  (cytosol)
   Genes: vir:X953_15095

Steroid hormone biosynthesis
1. Estrone 3-sulfate sulfohydrolase (rxn02798_c), EC 3.1.6.1, 3.1.6.2
   Estrone 3-sulfate + H2O => Estrone + Sulfate + H+  (cytosol)
   Genes: vir:X953_15095

D-Alanine metabolism
1. ALAR (rxn38030_c), EC 5.1.1.1
   L-Alanine <=> D-Alanine  (cytosol)
   Genes: fgo:C4N16_00125 or fgo:C4N16_00710
2. ALAALAr (rxn38070_c), EC 6.3.2.4
   2 D-Alanine + ATP => Ala-Ala + ADP + Phosphate + H+  (cytosol)
   Genes: emt:CPZ25_010890 or fgo:C4N16_01140

C5-Branched dibasic acid metabolism
1. L-threo-3-Methylaspartate carboxy-aminomethylmutase (rxn00195_c), EC 5.4.99.1
   L-threo-3-Methylaspartate <=> L-Glutamate  (cytosol)
   Genes: fgo:C4N16_07540

Aminoacyl-tRNA biosynthesis
1. Glu-Trna(Gln):L-Glutamine Amido-Ligase(Adp-Forming) (rxn10534_c), EC 6.3.5.7
   Glu-tRNA(Gln) + H2O + ATP + L-Glutamine <=> Gln-tRNA(Gln) + ADP + Phosphate + L-Glutamate + H+  (cytosol)
   Genes: fgo:C4N16_03670 or fgo:C4N16_03665 or fgo:C4N16_03675
2. Asp-tRNA(Asn):L-glutamine amido-ligase (ADP-forming) (rxn11595_c), EC 6.3.5.6
   Asn-tRNA(Asn) + ADP + Phosphate + L-Glutamate + 2 H+ <=> Asp-tRNA(Asn) + H2O + ATP + L-Glutamine  (cytosol)
   Genes: fgo:C4N16_03670 or fgo:C4N16_03665 or fgo:C4N16_03675

Carbon fixation pathways in prokaryotes
1. Nadh-Dependent Fumarate Reductase (rxn27866_c), EC 1.3.1.6
   Succinate + NAD <=> Fumarate + NADH + H+  (cytosol)
   Genes: aae:aq_835

trehalose degradation I (low osmolarity)
1. R06113 (rxn15074_c), EC 3.2.1.122, 3.2.1.93
   H2O + Trehalose 6-phosphate <=> beta-D-Glucose + beta-D-Glucose 6-phosphate  (cytosol)
   Genes: elp:P12B_c3817

glycerol degradation V
1. Phosphoenolpyruvate:glycerone phosphotransferase (rxn00745_c), EC 2.7.1.121
   Glycerone + Phosphoenolpyruvate => Glycerone-phosphate + Pyruvate  (cytosol)
   Genes: fgo:C4N16_05200 or fgo:C4N16_05205 or rfs:C1I64_08745 or fgo:C4N16_05210 or amd:AMED_7746

Geraniol degradation
1. 3-hydroxy-5-methylhex-4-enoyl-CoA hydro-lyase (rxn07882_c), EC 4.2.1.-, 4.2.1.17
   (2E)-5-Methylhexa-2,4-dienoyl-CoA + H2O <=> 3-Hydroxy-5-methylhex-4-enoyl-CoA  (cytosol)
   Genes: spor:SporoP33_05790

beta-Alanine metabolism
1. 3-Hydroxypropionyl-CoA hydro-lyase (rxn32064_c), EC 4.2.1.116, 4.2.1.17
   3-Hydroxypropanoyl-CoA <=> Acrylyl-CoA + H2O  (cytosol)
   Genes: spor:SporoP33_05790
2. Malonyl-CoA Decarboxylase (rxn32740_c), EC 4.1.1.9
   Malonyl-CoA + H+ => CO2 + Acetyl-CoA  (cytosol)
   Genes: sme:SMa0151

unsaturated, even numbered fatty acid beta-oxidation
1. Atech2 (rxn32636_c), EC 4.2.1.119, 4.2.1.17, 4.2.1.55
   3-Hydroxybutanoyl-CoA <=> H2O + Crotonyl-CoA  (cytosol)
   Genes: spor:SporoP33_05790

molybdenum cofactor biosynthesis
1. Adenylyl-Molybdopterin:Molybdate Molybdate Transferase (Amp-Forming) (rxn16583_c), EC 2.10.1.1
   Molybdate + 5'-O-{[({[(5aR,8R,9aR)-2-amino-4-oxo-6-sulfanyl-7-sulfido-3,5,5a,8,9a,10-hexahydro-4H-pyrano[3,2-g]pteridin-8-yl]methoxy}phosphinato)oxy]phosphinato}adenosine + H+ <=> Mo-molybdopterin + H2O + AMP  (cytosol)
   Genes: iva:Isova_2221 or aai:AARI_04680

Styrene degradation
1. Acrylamidase (rxn38278_c), EC 3.5.1.4
   Acrylamide + H2O => NH3 + Acrylate  (cytosol)
   Genes: vei:Veis_0353 or lagg:B0E33_10030
2. rxn03799 (rxn03799_c), EC 2.8.3.12
   Acrylate + Acetyl-CoA <=> Acetate + Acrylyl-CoA  (cytosol)
   Genes: fgo:C4N16_07340 or fgo:C4N16_07345

Kdo transfer to lipid IVA III (Chlamydia)
1. Cmp-3-Deoxy-D-Manno-Oct-2-Ulosonate:(Kdo)2-Lipid Iva 3-Deoxy-D-Manno-Oct-2-Ulosonate Transferase [(2->8) Glycosidic Bond-Forming] (rxn16607_c), EC 2.4.99.14
   CMP-KDO + kdo2-lipid iva <=> Kdo3-lipid IVA + CMP + H+  (cytosol)
   Genes: hni:W911_10755 or hor:Hore_18890 or pca:Pcar_1260 or hhl:Halha_2401

Biosynthesis of ansamycins
1. 1-deoxy-1-imino-D-erythrose 4-phosphate synthase (rxn38499_c), EC 2.2.1.1
   Aminofructose 6-phosphate + ribose-5-phosphate <=> Iminoerythrose 4-phosphate + Sedoheptulose7-phosphate  (cytosol)
   Genes: fgo:C4N16_00220 or fgo:C4N16_00215

Carbon fixation in photosynthetic organisms
1. Transketolase, Putative (rxn31366_c), EC 2.2.1.1
   D-fructose-6-phosphate + Glyceraldehyde3-phosphate <=> D-Xylulose5-phosphate + D-Erythrose4-phosphate  (cytosol)
   Genes: fgo:C4N16_00220 or fgo:C4N16_00215
2. Sedoheptulose 1,7-Bisphosphate D-Glyceraldehyde-3-Phosphate-Lyase (rxn31868_c), EC 4.1.2.-, 4.1.2.13
   Glycerone-phosphate + D-Erythrose4-phosphate <=> Sedoheptulose 1,7-bisphosphate  (cytosol)
   Genes: fgo:C4N16_07880

Pentose and glucuronate interconversions
1. GALU (rxn38117_c), EC 2.7.7.9
   UTP + Glucose-1-phosphate <=> UDP-glucose + PPi  (cytosol)
   Genes: fgo:C4N16_04300
2. Xylulokinase (rxn32122_c), EC 2.7.1.17
   D-Lyxulose + ATP <=> ADP + H+ + D-Xylulose5-phosphate  (cytosol)
   Genes: fgo:C4N16_05905

Tryptophan metabolism
1. L-Tryptophan Indole-Lyase (Deaminating; Pyruvate-Forming) (rxn00473_c), EC 4.1.99.1
   L-Tryptophan + H2O <=> indol + NH3 + Pyruvate  (cytosol)
   Genes: fgo:C4N16_05100
2. Indole Acetamide Hydrolase (rxn38702_c), EC 3.5.1.4
   Indole-3-acetamide + H2O => Indoleacetate + NH3  (cytosol)
   Genes: lhf:JCM16775_0038 or vei:Veis_0353 or lagg:B0E33_10030

Phosphonate and phosphinate metabolism
1. (2-Aminoethyl)phosphonate:pyruvate aminotransferase (rxn02900_c), EC 2.6.1.37
   Ciliatine + Pyruvate <=> Phosphonoacetaldehyde + L-Alanine  (cytosol)
   Genes: pkb:B4V02_16740

Chloroalkane and chloroalkene degradation
1. Reduced Ferredoxin:Acetylene Oxidoreductase (Atp-Hydrolysing) (rxn06926_c), EC 1.18.6.1
   Ethyne + H2O + ATP + H+ + Reducedferredoxin <=> Ethylene + ADP + Phosphate + Oxidizedferredoxin  (cytosol)
   Genes: dwd:DSCW_30950

N-Glycan biosynthesis
1. GDPmannose:dolichyl-phosphate O-beta-D-mannosyltransferase (rxn05918_c), EC 2.4.1.83
   GDP-mannose + Dolichyl phosphate + H+ <=> Dolichyl phosphate D-mannose + GDP  (cytosol)
   Genes: mif:Metin_0396

Biosynthesis of vancomycin group antibiotics
1. rxn04482 (rxn04482_c)
   (S)-4-Hydroxymandelate + FMN <=> 4-Hydroxybenzoylformate + FMNH2  (cytosol)
   Genes: fgo:C4N16_05810 or fgo:C4N16_06435

Phenylpropanoid biosynthesis
1. S-Adenosyl-L-Methionine:Caffeoyl-Coa 3-O-Methyltransferase (rxn33703_c), EC 2.1.1.104
   5-Hydroxyferuloyl-CoA + S-Adenosyl-L-methionine <=> Sinapoyl-CoA + S-Adenosyl-homocysteine + H+  (cytosol)
   Genes: fnu:FN0314

Arachidonic acid metabolism
1. Glutathione: 15-HPETE oxidoreductase (rxn04841_c), EC 1.11.1.9
   15(S)-HPETE + 2 GSH => Oxidized glutathione + 15(S)-HETE + H2O  (cytosol)
   Genes: fgo:C4N16_02885
2. Glutathione: 5-HPETE oxidoreductase (rxn04840_c), EC 1.11.1.9
   5(S)-HPETE + 2 GSH => 5-HETE + H2O + Oxidized glutathione  (cytosol)
   Genes: fgo:C4N16_02885

Cyanoamino acid metabolism
1. (5-Glutamyl)-peptide:amino-acid 5-glutamyltransferase (rxn02791_c), EC 2.3.2.2
   L-3-Cyanoalanine + L-Glutamate <=> gamma-Glutamyl-beta-cyanoalanine + H2O  (cytosol)
   Genes: fgo:C4N16_06060

Penicillin and cephalosporin biosynthesis
1. Cephalosporin-C acetylhdrolase (rxn02196_c), EC 3.1.1.41
   Cephalosporin C + H2O <=> Deacetylcephalosporin C + Acetate + H+  (cytosol)
   Genes: bst:GYO_0523

acetyl-CoA fermentation to butanoate II
1. (S)-3-Hydroxybutanoyl-CoA:NADP+ oxidoreductase (rxn03861_c), EC 1.1.1.157, 1.1.1.36
   3-Hydroxybutanoyl-CoA + NADP <=> NADPH + H+ + Acetoacetyl-CoA  (cytosol)
   Genes: fgo:C4N16_00170

citrate lyase activation
1. Atp:3'-Dephospho-Coa 5-Triphosphoribosyltransferase (rxn09320_c), EC 2.4.2.52, 2.7.8.25
   ATP + Dephospho-CoA <=> 2'-(5''-triphosphoribosyl)-3'-dephospho-CoA + Adenine  (cytosol)
   Genes: auh:AWM75_07060

Ascorbate and aldarate metabolism
1. rxn07486 (rxn07486_c), EC 2.7.1.69
   L-Ascorbate + Protein N-pros-phosphohistidine <=> L-Ascorbate 6-phosphate + Protein histidine  (cytosol)
   Genes: bcir:C2I06_15950

Caprolactam degradation
1. N-cyclohexylformamide hydro-lyase (rxn04023_c), EC 4.2.1.103
   N-Cyclohexylformamide + H+ <=> Cyclohexyl isocyanide + H2O  (cytosol)
   Genes: nba:CUN60_01945
2. epsilon-Caprolactone lactonohydrolase (rxn02663_c), EC 3.1.1.-, 3.1.1.17
   2-Oxepanone + H2O => 6-Hydroxyhexanoate + H+  (cytosol)
   Genes: lmoi:VV02_16325

Butirosin and neomycin biosynthesis
1. FMNH2:NAD+ oxidoreductase (rxn03974_c), EC 1.5.1.-, 1.5.1.29, 1.5.1.39
   NAD + FMNH2 <=> NADH + FMN + H+  (cytosol)
   Genes: fpa:FPR_06350
2. FMN reductase (rxn13939_c), EC 1.5.1.-, 1.5.1.29, 1.5.1.38
   NADPH + FMN + H+ <=> NADP + FMNH2  (cytosol)
   Genes: fpa:FPR_06350

pyruvate fermentation to acetate and lactate I
1. Pyruvate Dehydrogenase (rxn30418_c), EC 1.2.1.-, 1.2.1.M10, 1.2.4.1
   NAD + CoA + Pyruvate <=> NADH + CO2 + Acetyl-CoA  (cytosol)
   Genes: tpe:Tpen_1824

superpathway of cytosolic glycolysis (plants), pyruvate dehydrogenase and TCA cycle
1. 2-Oxoglutarate dehydrogenase complex (rxn17745_c), EC 1.2.1.M9, 1.2.4.2, 1.8.1.4
   NAD + CoA + 2-Oxoglutarate <=> Succinyl-CoA + NADH + CO2  (cytosol)
   Genes: tpe:Tpen_1824

superpathway of (Kdo)2-lipid A biosynthesis
1. D-Arabinose-5-Phosphate Aldose-Ketose-Isomerase (rxn32044_c), EC 5.3.1.13
   D-Ribulose5-phosphate <=> D-Arabinose5-phosphate  (cytosol)
   Genes: fgo:C4N16_08130

Biosynthesis of unsaturated fatty acids
1. rxn07573 (rxn07573_c), EC 1.1.1.-
   3-Oxostearoyl-CoA + NADPH + H+ <=> 3-Hydroxystearoyl-CoA + NADP  (cytosol)
   Genes: fgo:C4N16_05395

nitrite-dependent anaerobic methane oxidation
1. R09996 (rxn16842_c)
   2 NO <=> O2 + N2  (cytosol)

nitrogen fixation II (flavodoxin)
1. Reduced Flavodoxin:Dinitrogen Oxidoreductase (Atp-Hydrolysing) (rxn20288_c), EC 1.19.6.1
   6 Reduced-flavodoxins + H2O + ATP + 7 H+ + N2 <=> 6 Oxidized-flavodoxins + ADP + Phosphate + 2 NH3  (cytosol)

iron reduction and absorption
1. RXN-9458.ce (rxn25583_c)
   2 Fe2+ [extracellular] <=> 2 Fe2+ [cytosol]

L-lysine fermentation to acetate and butanoate
1. R125-RXN (rxn20665_c), EC 2.3.1.247
   Acetyl-CoA + (S)-5-Amino-3-oxohexanoate <=> Acetoacetate + 3-Aminobutanoyl-CoA  (cytosol)

superpathway of branched chain amino acid biosynthesis
1. rxn45899_c
   L-Threonine <=> H2O + 2-Aminobut-2-enoate  (cytosol)

pyoverdine I biosynthesis
1. RXN-11126 (rxn21417_c)
   2 N5-formyl-N5-hydroxy-L-ornithine + L-2,4-Diaminobutyrate + L-Glutamate + L-Lysine + L-Arginine + 2 L-Serine + L-Tyrosine + 2 L-Threonine <=> ferribactin + 12 H2O  (cytosol)
2. rxn42091_c
   11 ATP + L-Glutamate + L-Lysine + L-Arginine + 2 L-Serine + L-Tyrosine + 2 L-Threonine + L-2,4-Diaminobutyrate + 2 N5-formyl-N5-hydroxy-L-ornithine <=> H2O + 11 PPi + 11 AMP + 22 H+ + ferribactin  (cytosol)